A KEGG organism pathway
Organism: Candidatus Reidiella endopervernicosa (Prokaryotes > Bacteria > other Gammaproteobacteria > Reidiella) (part 4 of 6)
Projected from a reference pathway through KEGG orthologs, so not all of it need apply to this organism.

[Reaction sequence 50 (genes listed for only part of it)]
2) 1-Deoxy-D-xylulose 5-phosphate <=> 2-C-Methyl-D-erythritol 4-phosphate. 2-C-Methyl-D-erythritol 4-phosphate + NADP+ <=> 1-Deoxy-D-xylulose 5-phosphate + NADPH + H+ (R05688, EC 1.1.1.267). Catalysed by 1-deoxy-D-xylulose-5-phosphate reductoisomerase: HUE57_12950.
3) 2-C-Methyl-D-erythritol 4-phosphate <=> 4-(Cytidine 5'-diphospho)-2-C-methyl-D-erythritol. 2-C-Methyl-D-erythritol 4-phosphate + CTP <=> 4-(Cytidine 5'-diphospho)-2-C-methyl-D-erythritol + Diphosphate (R05633, EC 2.7.7.60). Catalysed by 2-C-methyl-D-erythritol 4-phosphate cytidylyltransferase: ispD (HUE57_12870).
4) 4-(Cytidine 5'-diphospho)-2-C-methyl-D-erythritol <=> 2-Phospho-4-(cytidine 5'-diphospho)-2-C-methyl-D-erythritol. 4-(Cytidine 5'-diphospho)-2-C-methyl-D-erythritol + ATP <=> 2-Phospho-4-(cytidine 5'-diphospho)-2-C-methyl-D-erythritol + ADP (R05634, EC 2.7.1.148). Catalysed by 4-diphosphocytidyl-2-C-methyl-D-erythritol kinase: ispE (HUE57_06645).
5) 2-Phospho-4-(cytidine 5'-diphospho)-2-C-methyl-D-erythritol <=> 2-C-Methyl-D-erythritol 2,4-cyclodiphosphate. 2-Phospho-4-(cytidine 5'-diphospho)-2-C-methyl-D-erythritol <=> 2-C-Methyl-D-erythritol 2,4-cyclodiphosphate + CMP (R05637, EC 4.6.1.12). Catalysed by 2-C-methyl-D-erythritol 2,4-cyclodiphosphate synthase: ispF (HUE57_12865).
6) 2-C-Methyl-D-erythritol 2,4-cyclodiphosphate <=> 1-Hydroxy-2-methyl-2-butenyl 4-diphosphate. 2-C-Methyl-D-erythritol 2,4-cyclodiphosphate + 2 Reduced ferredoxin <=> 1-Hydroxy-2-methyl-2-butenyl 4-diphosphate + H2O + 2 Oxidized ferredoxin (R08689, EC 1.17.7.1). Catalysed by (E)-4-hydroxy-3-methylbut-2-enyl-diphosphate synthase: ispG (HUE57_13800). Alternatively: 1-Hydroxy-2-methyl-2-butenyl 4-diphosphate + H2O + Oxidized flavodoxin <=> 2-C-Methyl-D-erythritol 2,4-cyclodiphosphate + Reduced flavodoxin (R10859, EC 1.17.7.3). Catalysed by (E)-4-hydroxy-3-methylbut-2-enyl-diphosphate synthase: ispG.
7) 1-Hydroxy-2-methyl-2-butenyl 4-diphosphate <=> Isopentenyl diphosphate. Reaction R05884. No gene is listed for this step.
8) Isopentenyl diphosphate <=> Dimethylallyl diphosphate. Reaction R01123. No gene is listed for this step.

[Reaction sequence 51 (genes listed for only part of it)]
1) Phosphoenolpyruvate + D-Erythrose 4-phosphate <=> 2-Dehydro-3-deoxy-D-arabino-heptonate 7-phosphate. Phosphoenolpyruvate + D-Erythrose 4-phosphate + H2O <=> 2-Dehydro-3-deoxy-D-arabino-heptonate 7-phosphate + Orthophosphate (R01826, EC 2.5.1.54). Catalysed by 3-deoxy-7-phosphoheptulonate synthase: aroF (HUE57_10455), HUE57_12455.
2) 2-Dehydro-3-deoxy-D-arabino-heptonate 7-phosphate <=> 3-Dehydroquinate. 2-Dehydro-3-deoxy-D-arabino-heptonate 7-phosphate <=> 3-Dehydroquinate + Orthophosphate (R03083, EC 4.2.3.4). Catalysed by 3-dehydroquinate synthase: aroB (HUE57_04790).
3) 3-Dehydroquinate <=> 3-Dehydroshikimate. 3-Dehydroquinate <=> 3-Dehydroshikimate + H2O (R03084, EC 4.2.1.10). Catalysed by 3-dehydroquinate dehydratase I: HUE57_05550; 3-dehydroquinate dehydratase II: aroQ (HUE57_18075).
4) 3-Dehydroshikimate <=> Shikimate. Shikimate + NADP+ <=> 3-Dehydroshikimate + NADPH + H+ (R02413, EC 1.1.1.25). Catalysed by shikimate dehydrogenase: aroE (HUE57_02470).
5) Shikimate <=> Shikimate 3-phosphate. Reaction R02412. No gene is listed for this step.
6) Shikimate 3-phosphate <=> 5-O-(1-Carboxyvinyl)-3-phosphoshikimate. Phosphoenolpyruvate + Shikimate 3-phosphate <=> Orthophosphate + 5-O-(1-Carboxyvinyl)-3-phosphoshikimate (R03460, EC 2.5.1.19). Catalysed by 3-phosphoshikimate 1-carboxyvinyltransferase: aroA (HUE57_10465).
7) 5-O-(1-Carboxyvinyl)-3-phosphoshikimate <=> Chorismate. 5-O-(1-Carboxyvinyl)-3-phosphoshikimate <=> Chorismate + Orthophosphate (R01714, EC 4.2.3.5). Catalysed by chorismate synthase: aroC (HUE57_08500).

[Reaction sequence 52 (genes listed for only part of it)]
1) Sulfur-carrier protein <=> Adenylyl-[sulfur-carrier protein]. Reaction R07459. No gene is listed for this step.
2) Adenylyl-[sulfur-carrier protein] <=> Thiocarboxy-[sulfur-carrier protein]. Reaction R07461. No gene is listed for this step.
3) New starting compound: Glycine <=> Iminoglycine. Glycine + Oxygen <=> Iminoglycine + Hydrogen peroxide (R07463, EC 1.4.3.19). Catalysed by glycine oxidase: HUE57_01430, thiO (HUE57_16520).
4) 1-Deoxy-D-xylulose 5-phosphate + Iminoglycine + Thiocarboxy-[sulfur-carrier protein] <=> 2-[(2R,5Z)-2-Carboxy-4-methylthiazol-5(2H)-ylidene]ethyl phosphate. 1-Deoxy-D-xylulose 5-phosphate + Iminoglycine + Thiocarboxy-[sulfur-carrier protein] <=> 2-[(2R,5Z)-2-Carboxy-4-methylthiazol-5(2H)-ylidene]ethyl phosphate + Sulfur-carrier protein + 2 H2O (R10247, EC 2.8.1.10). Catalysed by thiazole synthase: HUE57_05880.
5) 2-[(2R,5Z)-2-Carboxy-4-methylthiazol-5(2H)-ylidene]ethyl phosphate <=> 2-(2-Carboxy-4-methylthiazol-5-yl)ethyl phosphate. Reaction R09977. No gene is listed for this step.
6) New starting compound: Aminoimidazole ribotide <=> 4-Amino-2-methyl-5-(phosphooxymethyl)pyrimidine. Aminoimidazole ribotide + S-Adenosyl-L-methionine <=> 4-Amino-2-methyl-5-(phosphooxymethyl)pyrimidine + 5'-Deoxyadenosine + L-Methionine + Formate + CO (R03472, EC 4.1.99.17). Catalysed by phosphomethylpyrimidine synthase: thiC (HUE57_17600).
7) 4-Amino-2-methyl-5-(phosphooxymethyl)pyrimidine <=> 4-Amino-5-hydroxymethyl-2-methylpyrimidine diphosphate. ATP + 4-Amino-2-methyl-5-(phosphooxymethyl)pyrimidine <=> ADP + 4-Amino-5-hydroxymethyl-2-methylpyrimidine diphosphate (R04509, EC 2.7.4.7). Catalysed by hydroxymethylpyrimidine/phosphomethylpyrimidine kinase: HUE57_06850.
8) 4-Amino-5-hydroxymethyl-2-methylpyrimidine diphosphate + 2-(2-Carboxy-4-methylthiazol-5-yl)ethyl phosphate <=> Thiamin monophosphate. 4-Amino-5-hydroxymethyl-2-methylpyrimidine diphosphate + 2-(2-Carboxy-4-methylthiazol-5-yl)ethyl phosphate <=> Thiamin monophosphate + Diphosphate + CO2 (R10712, EC 2.5.1.3). Catalysed by thiamine-phosphate pyrophosphorylase: HUE57_06845.
9) Thiamin monophosphate <=> Thiamin diphosphate. ATP + Thiamin monophosphate <=> ADP + Thiamin diphosphate (R00617, EC 2.7.4.16). Catalysed by thiamine-monophosphate kinase: thiL (HUE57_14925).

[Reaction sequence 53 (genes listed for only part of it)]
1) Oxaloacetate + Propanoyl-CoA <=> 2-Methylcitrate. 2-Methylcitrate + CoA <=> Propanoyl-CoA + Oxaloacetate + H2O (R00931, EC 2.3.3.5). Catalysed by 2-methylcitrate synthase: HUE57_06925.
2) 2-Methylcitrate <=> 2-Methyl-trans-aconitate. Reaction R11263. No gene is listed for this step.
3) 2-Methyl-trans-aconitate <=> (Z)-But-2-ene-1,2,3-tricarboxylate. Reaction R11264. No gene is listed for this step.
4) (Z)-But-2-ene-1,2,3-tricarboxylate <=> (2S,3R)-3-Hydroxybutane-1,2,3-tricarboxylate. (2S,3R)-3-Hydroxybutane-1,2,3-tricarboxylate <=> (Z)-But-2-ene-1,2,3-tricarboxylate + H2O (R04425, EC 4.2.1.99). Catalysed by aconitate hydratase 2 / 2-methylisocitrate dehydratase: acnB.
5) (2S,3R)-3-Hydroxybutane-1,2,3-tricarboxylate <=> Succinate. Reaction R00409. No gene is listed for this step.
6) Succinate <=> Fumarate. Reaction R02164 (sdhA, HUE57_12700, sdhC, sdhD), as in step 8 of reaction sequence 2.
7) Fumarate <=> (S)-Malate. Reaction R01082 (HUE57_15660), as in step 9 of reaction sequence 2.
8) (S)-Malate <=> Oxaloacetate. Reaction R00342 (HUE57_12040, HUE57_12045), as in step 10 of reaction sequence 2. Alternatively: Reaction R00361 (HUE57_00010), as in step 10 of reaction sequence 2.

[Reaction sequence 54 (genes listed for only part of it)]
1) IMP <=> Xanthosine 5'-phosphate. IMP + NAD+ + H2O <=> Xanthosine 5'-phosphate + NADH + H+ (R01130, EC 1.1.1.205). Catalysed by IMP dehydrogenase: guaB (HUE57_13745).
2) Xanthosine 5'-phosphate <=> GMP. ATP + Xanthosine 5'-phosphate + Ammonia <=> AMP + Diphosphate + GMP (R01230, EC 6.3.5.2). Catalysed by GMP synthase (glutamine-hydrolysing): HUE57_17715. Alternatively: ATP + Xanthosine 5'-phosphate + L-Glutamine + H2O <=> AMP + Diphosphate + GMP + L-Glutamate (R01231, EC 6.3.5.2). Catalysed by GMP synthase (glutamine-hydrolysing): HUE57_17715.
3) GMP <=> GDP. ATP + GMP <=> ADP + GDP (R00332, EC 2.7.4.8). Catalysed by guanylate kinase: gmk (HUE57_04910).
4) GDP <=> GTP. Reaction R00330. No gene is listed for this step.

[Reaction sequence 55 (genes listed for only part of it)]
1) L-Valine <=> 3-Methyl-2-oxobutanoic acid. Reaction R01214 (HUE57_18035), as in step 5 of reaction sequence 4.
2) 3-Methyl-2-oxobutanoic acid <=> 2-Dehydropantoate. 5,10-Methylenetetrahydrofolate + 3-Methyl-2-oxobutanoic acid + H2O <=> Tetrahydrofolate + 2-Dehydropantoate (R01226, EC 2.1.2.11). Catalysed by 3-methyl-2-oxobutanoate hydroxymethyltransferase: panB (HUE57_08005).
3) 2-Dehydropantoate <=> (R)-Pantoate. Reaction R02472. No gene is listed for this step.
4) New starting compound: L-Aspartate <=> beta-Alanine. L-Aspartate <=> beta-Alanine + CO2 (R00489, EC 4.1.1.11). Catalysed by aspartate 1-decarboxylase: HUE57_08015.
5) (R)-Pantoate + beta-Alanine <=> Pantothenate. ATP + (R)-Pantoate + beta-Alanine <=> AMP + Diphosphate + Pantothenate (R02473, EC 6.3.2.1). Catalysed by pantoate--beta-alanine ligase: HUE57_08010.

[Reaction sequence 56 (genes listed for only part of it)]
1) D-Erythrose 4-phosphate <=> 4-Phospho-D-erythronate. Reaction R01825. No gene is listed for this step.
2) 4-Phospho-D-erythronate <=> 2-Oxo-3-hydroxy-4-phosphobutanoate. Reaction R04210. No gene is listed for this step.
3) 2-Oxo-3-hydroxy-4-phosphobutanoate <=> O-Phospho-4-hydroxy-L-threonine. O-Phospho-4-hydroxy-L-threonine + 2-Oxoglutarate <=> 2-Oxo-3-hydroxy-4-phosphobutanoate + L-Glutamate (R05085, EC 2.6.1.52). Catalysed by phosphoserine aminotransferase: serC.
4) O-Phospho-4-hydroxy-L-threonine <=> 2-Amino-3-oxo-4-phosphonooxybutyrate. O-Phospho-4-hydroxy-L-threonine + NAD+ <=> 2-Amino-3-oxo-4-phosphonooxybutyrate + NADH + H+ (R05681, EC 1.1.1.262). Catalysed by 4-hydroxythreonine-4-phosphate dehydrogenase: pdxA (HUE57_06315).
5) 2-Amino-3-oxo-4-phosphonooxybutyrate <=> 3-Amino-2-oxopropyl phosphate. 2-Amino-3-oxo-4-phosphonooxybutyrate <=> 3-Amino-2-oxopropyl phosphate + CO2 (R07406, EC 1.1.1.262). Catalysed by 4-hydroxythreonine-4-phosphate dehydrogenase: pdxA.
6) 3-Amino-2-oxopropyl phosphate <=> Pyridoxine phosphate. 3-Amino-2-oxopropyl phosphate + 1-Deoxy-D-xylulose 5-phosphate <=> Pyridoxine phosphate + Orthophosphate + 2 H2O (R05838, EC 2.6.99.2). Catalysed by pyridoxine 5-phosphate synthase: pdxJ (HUE57_12625).
7) Pyridoxine phosphate <=> Pyridoxal phosphate. Reaction R00278. No gene is listed for this step.

[Reaction sequence 57 (genes listed for only part of it)]
1) Nitrate <=> Nitrite. Nitrite + Acceptor + H2O <=> Nitrate + Reduced acceptor (R00798, EC 1.7.99.-). Catalysed by nitrate reductase / nitrite oxidoreductase, alpha subunit: HUE57_08970; nitrate reductase / nitrite oxidoreductase, beta subunit: narH (HUE57_08975); nitrate reductase gamma subunit: narI (HUE57_08985); nitrate reductase (cytochrome): napA (HUE57_00575); nitrate reductase (cytochrome), electron transfer subunit: HUE57_00560.
Alternative to step 1: Nitrate <=> Nitrite. 2 Ferrocytochrome + Nitrate <=> 2 Ferricytochrome + Nitrite + H2O (R03071, EC 1.9.6.1). Catalysed by nitrate reductase (cytochrome): napA.
2) Nitrite <=> Nitric oxide. Reaction R00783 or R00785. No gene is listed for this step.
3) Nitric oxide <=> Nitrous oxide. 2 Nitric oxide + 2 Ferrocytochrome c + 2 H+ <=> Nitrous oxide + 2 Ferricytochrome c + H2O (R00294, EC 1.7.2.5). Catalysed by nitric oxide reductase subunit C: HUE57_13690; nitric oxide reductase subunit B: HUE57_13695.
4) Nitrous oxide <=> Nitrogen. Nitrogen + 2 Ferricytochrome c + H2O <=> Nitrous oxide + 2 Ferrocytochrome c + 2 H+ (R02804, EC 1.7.2.4). Catalysed by nitrous-oxide reductase: nosZ (HUE57_05255).

[Reaction sequence 58]
1) Nitrate <=> Nitrite. Reaction R00798 (HUE57_08970, narH, narI, napA, HUE57_00560), as in step 1 of reaction sequence 57. Alternatively: Nitrate + Hydroquinone <=> Nitrite + Quinone + H2O (R09497, EC 1.7.5.1). Catalysed by nitrate reductase / nitrite oxidoreductase, alpha subunit: HUE57_08970; nitrate reductase / nitrite oxidoreductase, beta subunit: narH; nitrate reductase gamma subunit: narI. Alternatively: Reaction R03071 (napA), as in the alternative to step 1 of reaction sequence 57.
2) Nitrite <=> Ammonia. Ammonia + 3 NAD+ + 2 H2O <=> Nitrite + 3 NADH + 3 H+ (R00787, EC 1.7.1.4). Catalysed by nitrite reductase [NAD(P)H] small subunit: nirD (HUE57_17320).

[Reaction sequence 59]
1) 3-Methyl-2-oxobutanoic acid + Acetyl-CoA <=> alpha-Isopropylmalate. alpha-Isopropylmalate + CoA <=> Acetyl-CoA + 3-Methyl-2-oxobutanoic acid + H2O (R01213, EC 2.3.3.13). Catalysed by 2-isopropylmalate synthase: HUE57_15590.
2) alpha-Isopropylmalate => (2R,3S)-3-Isopropylmalate. alpha-Isopropylmalate <=> 2-Isopropylmaleate + H2O (R03968, EC 4.2.1.33). Catalysed by 3-isopropylmalate/(R)-2-methylmalate dehydratase small subunit: leuD (HUE57_08535). Then: (2R,3S)-3-Isopropylmalate <=> 2-Isopropylmaleate + H2O (R04001, EC 4.2.1.33). Catalysed by 3-isopropylmalate/(R)-2-methylmalate dehydratase small subunit: leuD.
3) (2R,3S)-3-Isopropylmalate <=> 4-Methyl-2-oxopentanoate. (2R,3S)-3-Isopropylmalate + NAD+ <=> (2S)-2-Isopropyl-3-oxosuccinate + NADH + H+ (R04426, EC 1.1.1.85). Catalysed by 3-isopropylmalate dehydrogenase: leuB (HUE57_08540). Then: 4-Methyl-2-oxopentanoate + CO2 <=> (2S)-2-Isopropyl-3-oxosuccinate (R01652). Non-enzymatic.

[Reaction sequence 60 (genes listed for only part of it)]
1) UDP <=> dUDP. dUDP + Thioredoxin disulfide + H2O <=> Thioredoxin + UDP (R02018, EC 1.17.4.1). Catalysed by ribonucleoside-diphosphate reductase alpha chain: HUE57_05465.
2) dUDP <=> dUTP. Reaction R02331. No gene is listed for this step.
3) dUTP <=> dUMP. dUTP + H2O <=> dUMP + Diphosphate (R02100, EC 3.6.1.23). Catalysed by dUTP diphosphatase: dut (HUE57_05385).
4) dUMP <=> dTMP. dUMP + 5,10-Methylenetetrahydrofolate <=> Dihydrofolate + dTMP (R02101, EC 2.1.1.45). Catalysed by thymidylate synthase: HUE57_06180.
5) dTMP <=> dTDP. ATP + dTMP <=> ADP + dTDP (R02094, EC 2.7.4.9). Catalysed by dTMP kinase: HUE57_11930.
6) dTDP <=> dTTP. Reaction R02093. No gene is listed for this step.

[Reaction sequence 61 (genes listed for only part of it)]
1) AMP <=> IMP. Reaction R00181. No gene is listed for this step.
2) IMP <=> Inosine. IMP + H2O <=> Inosine + Orthophosphate (R01126, EC 3.1.3.5, 3.1.3.-). Catalysed by 5'/3'-nucleotidase: surE (HUE57_12840); GMP/IMP 5'-nucleotidase: yrfG (HUE57_18275).
3) From the substrate of step 1: AMP <=> Adenosine. AMP + H2O <=> Adenosine + Orthophosphate (R00183, EC 3.1.3.5). Catalysed by 5'/3'-nucleotidase: surE.
4) Adenosine <=> Inosine. Adenosine + H2O <=> Inosine + Ammonia (R01560, EC 3.5.4.4). Catalysed by purine-nucleoside/S-methyl-5'-thioadenosine phosphorylase / adenosine deaminase: pgeF (HUE57_15385).
5) Inosine <=> Hypoxanthine. Inosine + Orthophosphate <=> Hypoxanthine + alpha-D-Ribose 1-phosphate (R01863, EC 2.4.2.1). Catalysed by purine-nucleoside/S-methyl-5'-thioadenosine phosphorylase / adenosine deaminase: pgeF; purine/pyrimidine-nucleoside phosphorylase: HUE57_00660.
6) Hypoxanthine <=> Xanthine. Reaction R01768 or R01769. No gene is listed for this step.
7) Xanthine <=> Urate. Reaction R02103 or R02107. No gene is listed for this step.

[Reaction sequence 62]
1) Chorismate <=> Prephenate (R01715, EC 5.4.99.5). Catalysed by chorismate mutase / prephenate dehydratase: pheA (HUE57_10445).
2) Prephenate <=> 3-(4-Hydroxyphenyl)pyruvate. Prephenate + NAD+ <=> 3-(4-Hydroxyphenyl)pyruvate + CO2 + NADH + H+ (R01728, EC 1.3.1.12). Catalysed by prephenate dehydrogenase: HUE57_10460.
3) 3-(4-Hydroxyphenyl)pyruvate <=> L-Tyrosine. L-Tyrosine + 2-Oxoglutarate <=> 3-(4-Hydroxyphenyl)pyruvate + L-Glutamate (R00734, EC 2.6.1.1, 2.6.1.9). Catalysed by aspartate aminotransferase: HUE57_10510; histidinol-phosphate aminotransferase: HUE57_07640, HUE57_10450.

[Reaction sequence 63]
1) Dimethylallyl diphosphate + Isopentenyl diphosphate <=> Geranyl diphosphate. Dimethylallyl diphosphate + Isopentenyl diphosphate <=> Diphosphate + Geranyl diphosphate (R01658, EC 2.5.1.1). Catalysed by geranylgeranyl diphosphate synthase, type II: ispA (HUE57_14870).
2) Geranyl diphosphate + Isopentenyl diphosphate <=> trans,trans-Farnesyl diphosphate. Geranyl diphosphate + Isopentenyl diphosphate <=> Diphosphate + trans,trans-Farnesyl diphosphate (R02003, EC 2.5.1.10). Catalysed by geranylgeranyl diphosphate synthase, type II: ispA.
3) trans,trans-Farnesyl diphosphate + Isopentenyl diphosphate <=> Geranylgeranyl diphosphate. trans,trans-Farnesyl diphosphate + Isopentenyl diphosphate <=> Diphosphate + Geranylgeranyl diphosphate (R02061, EC 2.5.1.29). Catalysed by geranylgeranyl diphosphate synthase, type II: ispA.

[Reaction sequence 64 (genes listed for only part of it)]
1) UMP <=> UDP. ATP + UMP <=> ADP + UDP (R00158, EC 2.7.4.22). Catalysed by uridylate kinase: pyrH (HUE57_12970).
2) UDP <=> UTP. Reaction R00156. No gene is listed for this step.
3) UTP <=> CTP. ATP + UTP + Ammonia <=> ADP + Orthophosphate + CTP (R00571, EC 6.3.4.2). Catalysed by CTP synthase: HUE57_12890. Alternatively: ATP + UTP + L-Glutamine + H2O <=> ADP + Orthophosphate + CTP + L-Glutamate (R00573, EC 6.3.4.2). Catalysed by CTP synthase: HUE57_12890.
4) CTP <=> CDP. Reaction R00570. No gene is listed for this step.

[Reaction sequence 65 (genes listed for only part of it)]
1) Tetrahydrofolate <=> 5,10-Methylenetetrahydrofolate. Reaction R00945 (HUE57_14960), as in step 1 of reaction sequence 48.
2) 5,10-Methylenetetrahydrofolate <=> 5,10-Methenyltetrahydrofolate. 5,10-Methylenetetrahydrofolate + NADP+ <=> 5,10-Methenyltetrahydrofolate + NADPH (R01220, EC 1.5.1.5). Catalysed by methylenetetrahydrofolate dehydrogenase (NADP+) / methenyltetrahydrofolate cyclohydrolase: folD (HUE57_08630).
3) 5,10-Methenyltetrahydrofolate <=> 10-Formyltetrahydrofolate. 5,10-Methenyltetrahydrofolate + H2O <=> 10-Formyltetrahydrofolate + H+ (R01655, EC 3.5.4.9). Catalysed by methylenetetrahydrofolate dehydrogenase (NADP+) / methenyltetrahydrofolate cyclohydrolase: folD.
4) 10-Formyltetrahydrofolate <=> Tetrahydrofolate. Reaction R00943. No gene is listed for this step.

[Reaction sequence 66 (genes listed for only part of it)]
1) D-Glucose 1-phosphate <=> UDP-glucose. Reaction R00289 (galU), as in step 3 of reaction sequence 33.
2) UDP-glucose <=> Amylose. Reaction R00292. No gene is listed for this step.
3) From the substrate of step 1: D-Glucose 1-phosphate <=> ADP-glucose. ATP + D-Glucose 1-phosphate <=> Diphosphate + ADP-glucose (R00948, EC 2.7.7.27). Catalysed by glucose-1-phosphate adenylyltransferase: glgC (HUE57_14030).
4) ADP-glucose <=> Amylose. Reaction R02421. No gene is listed for this step.
5) Amylose <=> Starch (R02110, EC 2.4.1.18). Catalysed by 1,4-alpha-glucan branching enzyme: glgB (HUE57_14035).

[Reaction sequence 67 (genes listed for only part of it)]
1) L-Ornithine <=> L-Glutamate 5-semialdehyde. Reaction R00667. No gene is listed for this step.
2) L-Glutamate 5-semialdehyde <=> (S)-1-Pyrroline-5-carboxylate. L-Glutamate 5-semialdehyde <=> (S)-1-Pyrroline-5-carboxylate + H2O (R03314). Non-enzymatic.
3) (S)-1-Pyrroline-5-carboxylate <=> L-Proline. L-Proline + NAD+ <=> (S)-1-Pyrroline-5-carboxylate + NADH + H+ (R01248, EC 1.5.1.2). Catalysed by pyrroline-5-carboxylate reductase: HUE57_00320. Alternatively: Reaction R01251 (HUE57_00320), as in step 4 of reaction sequence 32.
4) L-Proline <=> (S)-1-Pyrroline-5-carboxylate. L-Proline + Quinone <=> (S)-1-Pyrroline-5-carboxylate + Hydroquinone (R01253, EC 1.5.5.2). Catalysed by proline dehydrogenase: HUE57_11785.

[Reaction sequence 68 (genes listed for only part of it)]
1) 5-(2-Hydroxyethyl)-4-methylthiazole <=> 4-Methyl-5-(2-phosphooxyethyl)thiazole. Reaction R04448. No gene is listed for this step.
2) New starting compound: 4-Amino-5-hydroxymethyl-2-methylpyrimidine <=> 4-Amino-2-methyl-5-(phosphooxymethyl)pyrimidine. ATP + 4-Amino-5-hydroxymethyl-2-methylpyrimidine <=> ADP + 4-Amino-2-methyl-5-(phosphooxymethyl)pyrimidine (R03471, EC 2.7.1.49). Catalysed by hydroxymethylpyrimidine/phosphomethylpyrimidine kinase: HUE57_06850.
3) 4-Amino-2-methyl-5-(phosphooxymethyl)pyrimidine <=> 4-Amino-5-hydroxymethyl-2-methylpyrimidine diphosphate. Reaction R04509 (HUE57_06850), as in step 7 of reaction sequence 52.
4) 4-Amino-5-hydroxymethyl-2-methylpyrimidine diphosphate + 4-Methyl-5-(2-phosphooxyethyl)thiazole <=> Thiamin monophosphate. 4-Amino-5-hydroxymethyl-2-methylpyrimidine diphosphate + 4-Methyl-5-(2-phosphooxyethyl)thiazole <=> Diphosphate + Thiamin monophosphate (R03223, EC 2.5.1.3). Catalysed by thiamine-phosphate pyrophosphorylase: HUE57_06845.

[Reaction sequence 69 (genes listed for only part of it)]
1) L-Methionine <=> S-Adenosyl-L-methionine. Orthophosphate + Diphosphate + S-Adenosyl-L-methionine <=> ATP + L-Methionine + H2O (R00177, EC 2.5.1.6). Catalysed by S-adenosylmethionine synthetase: HUE57_00185.
2) S-Adenosyl-L-methionine <=> S-Adenosyl-L-homocysteine. Reaction R04858. No gene is listed for this step.
3) S-Adenosyl-L-homocysteine <=> L-Homocysteine. S-Adenosyl-L-homocysteine + H2O <=> Adenosine + L-Homocysteine (R00192, EC 3.13.2.1). Catalysed by adenosylhomocysteinase: HUE57_00190.
4) L-Serine + L-Homocysteine <=> L-Cystathionine. Reaction R01290. No gene is listed for this step.

[Reaction sequence 70 (genes listed for only part of it)]
1) IMP <=> N6-(1,2-Dicarboxyethyl)-AMP. GTP + IMP + L-Aspartate <=> GDP + Orthophosphate + N6-(1,2-Dicarboxyethyl)-AMP (R01135, EC 6.3.4.4). Catalysed by adenylosuccinate synthase: HUE57_08110.
2) N6-(1,2-Dicarboxyethyl)-AMP <=> AMP. Reaction R01083. No gene is listed for this step.
3) AMP <=> ADP. ATP + AMP <=> 2 ADP (R00127, EC 2.7.4.3). Catalysed by adenylate kinase: adk (HUE57_08395), HUE57_17800, HUE57_18005.
4) ADP <=> ATP. Reaction R00331. No gene is listed for this step.

[Reaction sequence 71]
1) Starch <=> D-Glucose 1-phosphate. Starch + Orthophosphate <=> Amylose + D-Glucose 1-phosphate (R02111, EC 2.4.1.1). Catalysed by glycogen phosphorylase: HUE57_01415, HUE57_18130; 4-alpha-glucanotransferase: malQ (HUE57_14020).
2) D-Glucose 1-phosphate <=> D-Glucose 6-phosphate (R08639, EC 5.4.2.2). Catalysed by phosphoglucomutase: HUE57_13090; phosphomannomutase / phosphoglucomutase: HUE57_05390.

[Reaction sequence 72 (genes listed for only part of it)]
1) GMP <=> Guanosine. GMP + H2O <=> Guanosine + Orthophosphate (R01227, EC 3.1.3.5, 3.1.3.-). Catalysed by 5'/3'-nucleotidase: surE; GMP/IMP 5'-nucleotidase: yrfG.
2) Guanosine <=> Guanine. Guanosine + Orthophosphate <=> Guanine + alpha-D-Ribose 1-phosphate (R02147, EC 2.4.2.1). Catalysed by purine-nucleoside/S-methyl-5'-thioadenosine phosphorylase / adenosine deaminase: pgeF; purine/pyrimidine-nucleoside phosphorylase: HUE57_00660.
3) Guanine <=> Xanthine. Reaction R01676. No gene is listed for this step.
4) Xanthine <=> Urate. Reaction R02103 or R02107. No gene is listed for this step.

[Reaction sequence 73 (genes listed for only part of it)]
1) Sedoheptulose 7-phosphate <=> D-glycero-alpha-D-manno-Heptose 7-phosphate (R09769, EC 5.3.1.28). Catalysed by D-sedoheptulose 7-phosphate isomerase: HUE57_07725.
2) D-glycero-alpha-D-manno-Heptose 7-phosphate <=> D-glycero-alpha-D-manno-Heptose 1,7-bisphosphate. Reaction R09770. No gene is listed for this step.
3) D-glycero-alpha-D-manno-Heptose 1,7-bisphosphate <=> D-glycero-alpha-D-manno-Heptose 1-phosphate. D-glycero-alpha-D-manno-Heptose 1,7-bisphosphate + H2O <=> D-glycero-alpha-D-manno-Heptose 1-phosphate + Orthophosphate (R09771, EC 3.1.3.83). Catalysed by D-glycero-D-manno-heptose 1,7-bisphosphate phosphatase: gmhB.
4) D-glycero-alpha-D-manno-Heptose 1-phosphate <=> GDP-D-glycero-alpha-D-manno-heptose. Reaction R09772. No gene is listed for this step.

[Reaction sequence 74 (genes listed for only part of it)]
1) UDP-N-acetyl-alpha-D-glucosamine <=> UDP-N-acetyl-2-amino-2-deoxy-D-glucuronate. UDP-N-acetyl-alpha-D-glucosamine + 2 NAD+ + H2O <=> UDP-N-acetyl-2-amino-2-deoxy-D-glucuronate + 2 NADH + 2 H+ (R00421, EC 1.1.1.136). Catalysed by UDP-N-acetyl-D-glucosamine/UDP-N-acetyl-D-galactosamine dehydrogenase: tviB (HUE57_04110).
2) UDP-N-acetyl-2-amino-2-deoxy-D-glucuronate <=> UDP-N-acetyl-D-galactosaminuronic acid. Reaction R08706. No gene is listed for this step.
3) From the substrate of step 1: UDP-N-acetyl-alpha-D-glucosamine <=> UDP-N-acetyl-D-galactosamine. Reaction R00418. No gene is listed for this step.
4) UDP-N-acetyl-D-galactosamine <=> UDP-N-acetyl-D-galactosaminuronic acid. UDP-N-acetyl-D-galactosamine + 2 NAD+ + H2O <=> UDP-N-acetyl-D-galactosaminuronic acid + 2 NADH + 2 H+ (R06894, EC 1.1.1.-). Catalysed by UDP-N-acetyl-D-glucosamine/UDP-N-acetyl-D-galactosamine dehydrogenase: tviB.

[Further reactions]
3-Oxopropanoate <=> 3-Hydroxypropanoate. 3-Hydroxypropanoate + NADP+ <=> 3-Oxopropanoate + NADPH + H+ (R09289, EC 1.1.1.-). Catalysed by 3-hydroxypropanoate dehydrogenase: HUE57_17945.
2-Oxoglutarate <=> L-Glutamate. L-Glutamate + NADP+ + H2O <=> 2-Oxoglutarate + Ammonia + NADPH + H+ (R00248, EC 1.4.1.13, 1.4.1.3). Catalysed by glutamate dehydrogenase (NAD(P)+): HUE57_18195; glutamate synthase (NADPH) large chain: gltB (HUE57_04770); glutamate synthase (NADPH) small chain: HUE57_04765, HUE57_11660.
S-Adenosylmethioninamine <=> 5'-Methylthioadenosine. S-Adenosylmethioninamine + Putrescine <=> 5'-Methylthioadenosine + Spermidine (R01920, EC 2.5.1.16). Catalysed by spermidine synthase: HUE57_06765.
5'-Methylthioadenosine <=> S-Methyl-5-thio-D-ribose 1-phosphate. 5'-Methylthioadenosine + Orthophosphate <=> Adenine + S-Methyl-5-thio-D-ribose 1-phosphate (R01402, EC 2.4.2.28). Catalysed by purine-nucleoside/S-methyl-5'-thioadenosine phosphorylase / adenosine deaminase: pgeF.
S-Methyl-5-thio-D-ribose 1-phosphate <=> S-Methyl-5-thio-D-ribulose 1-phosphate (R04420, EC 5.3.1.23). Catalysed by methylthioribose-1-phosphate isomerase: mtnA (HUE57_10425).
Cobyrinate <=> Cob(II)yrinate a,c diamide. Cobyrinate + 2 L-Glutamine + 2 ATP + 2 H2O <=> Cob(II)yrinate a,c diamide + 2 L-Glutamate + 2 ADP + 2 Orthophosphate (R05815, EC 6.3.5.11). Catalysed by cobyrinic acid a,c-diamide synthase: HUE57_11000.
Geranylgeranyl diphosphate <=> Prephytoene diphosphate. 2 Geranylgeranyl diphosphate <=> Diphosphate + Prephytoene diphosphate (R02065, EC 2.5.1.32). Catalysed by 15-cis-phytoene synthase: hpnD (HUE57_10325).
Prephytoene diphosphate <=> 15-cis-Phytoene. Prephytoene diphosphate <=> Diphosphate + 15-cis-Phytoene (R04218, EC 2.5.1.32). Catalysed by 15-cis-phytoene synthase: hpnD.
trans-Anhydromevalonate 5-phosphate <=> Isopentenyl phosphate. trans-Anhydromevalonate 5-phosphate <=> Isopentenyl phosphate + CO2 (R12895, EC 4.1.1.126). Catalysed by flavin prenyltransferase: HUE57_06800.
5-Oxopentanoate <=> Glutarate. 5-Oxopentanoate + NAD+ + H2O <=> Glutarate + NADH + H+ (R02401, EC 1.2.1.20). Catalysed by succinate-semialdehyde dehydrogenase / glutarate-semialdehyde dehydrogenase: HUE57_00620.
Hydrogenobyrinate <=> Hydrogenobyrinate a,c diamide. Hydrogenobyrinate + 2 L-Glutamine + 2 ATP + 2 H2O <=> Hydrogenobyrinate a,c diamide + 2 Orthophosphate + 2 L-Glutamate + 2 ADP (R05224, EC 6.3.5.9). Catalysed by cobyrinic acid a,c-diamide synthase: HUE57_11000.
D-Ribulose 1,5-bisphosphate <=> 2-Phosphoglycolate + 3-Phospho-D-glycerate. D-Ribulose 1,5-bisphosphate + Oxygen <=> 3-Phospho-D-glycerate + 2-Phosphoglycolate (R03140, EC 4.1.1.39). Catalysed by ribulose-bisphosphate carboxylase large chain: HUE57_00090, HUE57_04330; ribulose-bisphosphate carboxylase small chain: HUE57_04335.
2-Phosphoglycolate <=> Glycolate. 2-Phosphoglycolate + H2O <=> Glycolate + Orthophosphate (R01334, EC 3.1.3.18). Catalysed by phosphoglycolate phosphatase: HUE57_13665, HUE57_18470.
Glycolate + Oxygen <=> Glyoxylate + Hydrogen peroxide (R00475, EC 1.1.3.15). Catalysed by glycolate dehydrogenase FAD-linked subunit: HUE57_02870; glycolate dehydrogenase FAD-binding subunit: glcE (HUE57_02865); glycolate dehydrogenase iron-sulfur subunit: glcF (HUE57_02860), HUE57_18345.
Glyoxylate + L-Glutamate <=> 2-Oxoglutarate + Glycine. Glycine + 2-Oxoglutarate <=> Glyoxylate + L-Glutamate (R00372, EC 2.6.1.44). Catalysed by alanine-glyoxylate transaminase / serine-glyoxylate transaminase / serine-pyruvate transaminase: HUE57_02855.
Glyoxylate <=> Glycine. L-Alanine + Glyoxylate <=> Pyruvate + Glycine (R00369, EC 2.6.1.44). Catalysed by alanine-glyoxylate transaminase / serine-glyoxylate transaminase / serine-pyruvate transaminase: HUE57_02855.
Uridine <=> alpha-D-Ribose 1-phosphate. Uridine + Orthophosphate <=> Uracil + alpha-D-Ribose 1-phosphate (R01876, EC 2.4.2.2). Catalysed by purine/pyrimidine-nucleoside phosphorylase: HUE57_00660.
D-Ribulose 1-phosphate <=> Glycerone phosphate. D-Ribulose 1-phosphate <=> Glycerone phosphate + Glycolaldehyde (R12696, EC 4.1.2.17). Catalysed by L-fuculose-phosphate aldolase: HUE57_06855.
1,4-Dihydroxy-2-naphthoate + all-trans-Polyprenyl diphosphate <=> Demethylmenaquinol. all-trans-Polyprenyl diphosphate + 1,4-Dihydroxy-2-naphthoate <=> Demethylmenaquinol + Diphosphate + CO2 (R10757, EC 2.5.1.74). Catalysed by 1,4-dihydroxy-2-naphthoate polyprenyltransferase: HUE57_05160.
Demethylmenaquinol <=> Menaquinol. Demethylmenaquinol + S-Adenosyl-L-methionine <=> Menaquinol + S-Adenosyl-L-homocysteine (R09736, EC 2.1.1.163). Catalysed by demethylmenaquinone methyltransferase / 2-methoxy-6-polyprenyl-1,4-benzoquinol methylase: ubiE.
L-Homocysteine <=> L-Methionine. 5-Methyltetrahydrofolate + L-Homocysteine <=> Tetrahydrofolate + L-Methionine (R00946, EC 2.1.1.13). Catalysed by 5-methyltetrahydrofolate--homocysteine methyltransferase: metH (HUE57_02150).

The pathway described above: Metabolic pathways - Candidatus Reidiella endopervernicosa
KEGG pathway rev01100
